Nucleotide salvage pathway in Escherichia coli 1357
Subsystem of AGORA2 Escherichia coli 1357, a genome-scale metabolic model of Escherichia coli 1357, version 2.01. It holds 4 reactions and 4 genes.

1. Adenine Phosphoribosyltransferase (ADPT), EC 2.4.2.7, 2.4.2.8
   Adenine + 5-Phospho-alpha-D-ribose 1-diphosphate -> AMP + Diphosphate  (cytosol)
   Genes: ECOK1357_RS15550
   Rhea 16612; KEGG R00190; MetaNetX MNXR95482

2. Guanine Phosphoribosyltransferase (GUAPRT), EC 2.4.2.22, 2.4.2.7, 2.4.2.8
   Guanine + 5-Phospho-alpha-D-ribose 1-diphosphate -> GMP + Diphosphate  (cytosol)
   Genes: ECOK1357_RS01580 or ECOK1357_RS00695
   Rhea 25427; KEGG R01229; MetaNetX MNXR100409

3. Hypoxanthine Phosphoribosyltransferase (Hypoxanthine) (HXPRT), EC 2.4.2.8
   Hypoxanthine + 5-Phospho-alpha-D-ribose 1-diphosphate -> IMP + Diphosphate  (cytosol)
   Genes: ECOK1357_RS01580
   Rhea 17976; KEGG R01132; MetaNetX MNXR100752

4. uracil phosphoribosyltransferase (UPPRT), EC 2.4.2.9
   5-Phospho-alpha-D-ribose 1-diphosphate + uracil -> Diphosphate + UMP  (cytosol)
   Genes: unknown gene and ECOK1357_RS14055
   KEGG R00966; MetaNetX MNXR105142

Genes: ECOK1357_RS15550, ECOK1357_RS01580, ECOK1357_RS00695, ECOK1357_RS14055